Lactobacillus amylovorus GRL 1112 (Tjmoutinho/Lactobacillus): Terpenoid backbone biosynthesis
Organism: Lactobacillus amylovorus GRL 1112
9 reactions and 9 genes.
The model file names no subsystems; reactions are grouped by the subsystem or pathway that their identifiers have in BiGG, VMH, KEGG or MetaCyc, so a group may be only a fragment of its pathway.

reaction | equation | compartment | EC | gene rule | PMID
rxn01607_c: ATP:(R)-mevalonate 5-phosphotransferase | ATP + Mevalonic acid <=> ADP + H+ + 5-phosphomevalonate | cytosol | 2.7.1.36 | 695560_._3_._peg_._1292 or (695560_._3_._peg_._15 or 695560_._3_._peg_._19) | -
rxn02322_c: ATP:(R)-5-phosphomevalonate phosphotransferase | ATP + H+ + 5-phosphomevalonate <=> ADP + 5-diphosphomevalonate | cytosol | 2.7.4.2 | 695560_._3_._peg_._1294 | -
rxn00829_c: ATP:(R)-5-diphosphomevalonate carboxy-lyase (adding ATP; isopentenyl-diphosphate-forming) | ATP + 5-diphosphomevalonate => ADP + Phosphate + CO2 + Isopentenyldiphosphate | cytosol | 4.1.1.33 | 695560_._3_._peg_._1293 | -
rxn00830_c: Isopentenyl-diphosphate delta3-delta2-isomerase | Isopentenyldiphosphate <=> DMAPP | cytosol | 5.3.3.2 | 695560_._3_._peg_._1295 | -
rxn01213_c: Dimethylallyl-diphosphate:isopentenyl-diphosphate | Isopentenyldiphosphate + DMAPP => PPi + H+ + Geranyldiphosphate | cytosol | 2.5.1.1 | 695560_._3_._peg_._1474 | -
rxn01466_c: Geranyl-diphosphate:isopentenyl-diphosphate geranyltrans-transferase | Isopentenyldiphosphate + Geranyldiphosphate => PPi + H+ + Farnesyldiphosphate | cytosol | 2.5.1.10 | 695560_._3_._peg_._1474 or 695560_._3_._peg_._1474 | -
rxn09345_c: Undecaprenyl diphosphate synthase | 8 Isopentenyldiphosphate + Farnesyldiphosphate <=> 8 PPi + 8 H+ + Bactoprenyl diphosphate | cytosol | 2.5.1.31 | 695560_._3_._peg_._1411 | -
rxn13477_c: (2E,6E)-farnesyl-diphosphate:isopentenyl-diphosphate farnesyltranstransferase (adding 3 isopentenyl units) | 3 Isopentenyldiphosphate + Farnesyldiphosphate => 3 PPi + 3 H+ + all-trans-Hexaprenyl diphosphate | cytosol | 2.5.1.83 | - | -
rxn01500_c: (R)-Mevalonate:NAD+ oxidoreductase (CoA-acetylating) | 2 NAD + CoA + Mevalonic acid <=> 2 NADH + 2 H+ + HMG-CoA | cytosol | 1.1.1.88 | 695560_._3_._peg_._645 | -